Pyrimidine metabolism in Acidithiobacillus ferrooxidans (strain ATCC 53993)
Subsystem of Path2Models BMID000000140421, a genome-scale metabolic model of Acidithiobacillus ferrooxidans (strain ATCC 53993). It holds 53 reactions and 59 genes.
The model assigns no subsystems; reactions are grouped by the KEGG pathway of their KEGG reaction, so a group may be only a fragment of its pathway. Arrows are two-way because the pipeline did not curate directions.

- UDP + ADP ⇌ ATP + UMP(2-) in the intracellular. ATP:UMP phosphotransferase (EC 2.7.4.14, 2.7.4.22, 2.7.4.25, 2.7.4.4), encoded by Lferr_1162 or Lferr_1024 or MetaCyc_GHE0_1186_MONOMER or MetaCyc_GHE0_1925_MONOMER or MetaCyc_GHE0_1044_MONOMER.
- uracil + 5-phosphoribosyl diphosphate ⇌ diphosphate(3-) + UMP(2-) in the intracellular. UMP:diphosphate phospho-alpha-D-ribosyltransferase (EC 2.4.2.9), encoded by Lferr_2667.
- orotate + 5-phosphoribosyl diphosphate ⇌ diphosphate(3-) + orotidine 5'-phosphate(3-) in the intracellular. Orotidine-5'-phosphate:diphosphate phospho-alpha-D-ribosyl-transferase (EC 2.4.2.10), encoded by Lferr_1029 or MetaCyc_GHE0_1049_MONOMER.
- H(+) + orotidine 5'-phosphate(3-) ⇌ CO(2) + UMP(2-) in the intracellular. orotidine-5'-phosphate carboxy-lyase (UMP-forming) (EC 4.1.1.23), encoded by Lferr_1028 or MetaCyc_GHE0_1048_MONOMER.
- H2O + UMP(2-) ⇌ uridine + phosphate in the intracellular. Uridine 5'-monophosphate phosphohydrolase (EC 3.1.3.1, 3.1.3.2, 3.1.3.25, 3.1.3.31, 3.1.3.5, 3.1.4.16), encoded by Lferr_0628.
- H(+) + ADP + UMP(2-) ⇌ uridine + ATP in the intracellular. ATP:uridine 5'-phosphotransferase (EC 2.7.1.48), no gene assigned.
- H(+) + H2O + cytidine ⇌ NH4(+) + uridine in the intracellular. Cytidine aminohydrolase (EC 3.5.4.5), no gene assigned.
- H(+) + H2O + CTP(3-) ⇌ UTP (3-) + NH4(+) in the intracellular. CTP aminohydrolase (EC 3.5.4.13), encoded by Lferr_2286.
- 2 H(+) + CTP(3-) + ADP + phosphate ⇌ UTP (3-) + NH4(+) + ATP in the intracellular. UTP:ammonia ligase (ADP-forming) (EC 6.3.4.2), encoded by Lferr_0973.
- H(+) + H2O + dCTP(3-) ⇌ NH4(+) + dUTP(3-) in the intracellular. dCTP aminohydrolase (EC 3.5.4.13, 3.5.4.14), encoded by Lferr_2286 or MetaCyc_GHE0_2331_MONOMER.
- thioredoxin disulfide + H2O + dUTP(3-) ⇌ UTP (3-) + thioredoxin in the intracellular. 2'-Deoxyuridine 5'-triphosphate:oxydized-thioredoxin 2'-oxidoreductase (EC 1.17.4.2), encoded by Lferr_2340.
- thioredoxin + UDP ⇌ thioredoxin disulfide + H2O + dUDP in the intracellular. 2'-Deoxyuridine 5'-diphosphate:oxidized-thioredoxin 2'-oxidoreductase (EC 1.17.4.1), encoded by Lferr_2264 or Lferr_2265 or MetaCyc_GHE0_2309_MONOMER or MetaCyc_GHE0_2310_MONOMER.
- H(+) + ATP + dUDP ⇌ dUTP(3-) + ADP in the intracellular. ATP:dUDP phosphotransferase (EC 2.7.4.6), encoded by Lferr_1601 or MetaCyc_GHE0_1630_MONOMER.
- H2O + dUTP(3-) ⇌ H(+) + diphosphate(3-) + dUMP in the intracellular. dUTP nucleotidohydrolase (EC 3.6.1.19, 3.6.1.23), encoded by Lferr_0526 or Lferr_1976 or MetaCyc_GHE0_533_MONOMER.
- H(+) + (6R)-5,10-methylenetetrahydrofolate + dUMP + NADPH ⇌ dTMP + NADP(+) + (6S)-5,6,7,8-tetrahydrofolate in the intracellular. 5,10-methylenetetrahydrofolate,NADPH:dUMP C-methyltransferase (EC 2.1.1.148), encoded by Lferr_0880 or MetaCyc_GHE0_896_MONOMER.
- dTDP + ADP ⇌ dTMP + ATP in the intracellular. ATP:dTMP phosphotransferase (EC 2.7.4.12, 2.7.4.9), encoded by Lferr_1588 or MetaCyc_GHE0_1615_MONOMER.
- H2O + dTMP ⇌ thymidine + phosphate in the intracellular. Thymidylate 5'-phosphohydrolase (EC 3.1.3.35, 3.1.3.5), encoded by Lferr_0628.
- H(+) + dTMP + ADP ⇌ ATP + thymidine in the intracellular. ATP:thymidine 5'-phosphotransferase (EC 2.7.1.21), no gene assigned.
- thymidine + phosphate ⇌ thymine + 2-deoxy-alpha-D-ribose 1-phosphate(2-) in the intracellular. thymidine:phosphate deoxy-alpha-D-ribosyltransferase (EC 2.4.2.2, 2.4.2.4), no gene assigned.
- (6R)-5,10-methylenetetrahydrofolate + dUMP ⇌ dTMP + dihydrofolate(2-) in the intracellular. 5,10-Methylenetetrahydrofolate:dUMP C-methyltransferase (EC 2.1.1.45), no gene assigned.
- H(+) + thioredoxin disulfide + NADPH ⇌ thioredoxin + NADP(+) in the intracellular. NADPH:oxidized-thioredoxin oxidoreductase (EC 1.6.4.5, 1.8.1.9), encoded by Lferr_0545 or MetaCyc_GHE0_552_MONOMER.
- thioredoxin + CTP(3-) ⇌ thioredoxin disulfide + H2O + dCTP(3-) in the intracellular. 2'-Deoxyuridine 5'-triphosphate:oxydized-thioredoxin 2'-oxidoreductase (EC 1.17.4.2), encoded by Lferr_2340.
- H(+) + ATP + dCDP ⇌ dCTP(3-) + ADP in the intracellular. ATP:dCDP phosphotransferase (EC 2.7.4.6), encoded by Lferr_1601 or MetaCyc_GHE0_1630_MONOMER.
- diphosphate(3-) + DNA ⇌ dCTP(3-) + DNA in the intracellular. Deoxycytidine triphosphate:DNA deoxynucleotidyltransferase (DNA-directed) (EC 2.7.7.7), encoded by Lferr_0002 or Lferr_0564 or Lferr_0617 or Lferr_1177 or Lferr_1589 or Lferr_1591 or Lferr_1858 or Lferr_2692.
- diphosphate(3-) + DNA ⇌ dTTP(3-) + DNA in the intracellular. deoxythymidine triphosphate:DNA deoxynucleotidyltransferase (DNA-directed) (EC 2.7.7.7), encoded by Lferr_0002 or Lferr_0564 or Lferr_0617 or Lferr_1177 or Lferr_1589 or Lferr_1591 or Lferr_1858 or Lferr_2692.
- H(+) + dTDP + ATP ⇌ dTTP(3-) + ADP in the intracellular. ATP:dTDP phosphotransferase (EC 2.7.4.6), encoded by Lferr_1601 or MetaCyc_GHE0_1630_MONOMER.
- thioredoxin + CDP ⇌ thioredoxin disulfide + H2O + dCDP in the intracellular. 2'-Deoxycytidine diphosphate:oxidized-thioredoxin 2'-oxidoreductase (EC 1.17.4.1), encoded by Lferr_2264 or Lferr_2265.
- dCDP + ADP ⇌ dCMP(2-) + ATP in the intracellular. ATP:dCMP phosphotransferase (EC 2.7.4.14, 2.7.4.25, 2.7.4.-), encoded by Lferr_1024 or MetaCyc_GHE0_1044_MONOMER.
- H2O + dCMP(2-) ⇌ 2'-deoxycytidine + phosphate in the intracellular. 2'-Deoxycytidine 5'-monophosphate phosphohydrolase (EC 3.1.3.-, 3.1.3.5), encoded by Lferr_0628.
- H2O + dCDP ⇌ H(+) + dCMP(2-) + phosphate in the intracellular. dCDP nucleotidohydrolase (EC 3.6.1.12, 3.6.1.15, 3.6.1.19, 3.6.1.6, 3.6.1.9), encoded by Lferr_1024.
- H(+) + H2O + dCMP(2-) ⇌ NH4(+) + dUMP in the intracellular. dCMP aminohydrolase (EC 3.5.4.12, 3.5.4.14), encoded by MetaCyc_GHE0_904_MONOMER.
- dUDP + ADP ⇌ dUMP + ATP in the intracellular. ATP:dUMP phosphotransferase (EC 2.7.4.14, 2.7.4.22, 2.7.4.25, 2.7.4.4, 2.7.4.9, 2.7.4.-), encoded by Lferr_1588.
- H(+) + H2O + cytosine ⇌ NH4(+) + uracil in the intracellular. Cytosine aminohydrolase (EC 3.5.4.1), no gene assigned.
- uridine + phosphate ⇌ uracil + alpha-D-ribose 1-phosphate(2-) in the intracellular. Uridine:phosphate alpha-D-ribosyltransferase (EC 2.4.2.2, 2.4.2.3), no gene assigned.
- diphosphate(3-) + A 3'-phosphopolynucleotide ⇌ UTP (3-) + A 3'-phosphopolynucleotide in the intracellular. UTP:RNA uridylyltransferase (EC 2.7.7.48, 2.7.7.52, 2.7.7.6), encoded by Lferr_0490 or Lferr_0491 or Lferr_0524 or Lferr_0718.
- UDP + A 3'-phosphopolynucleotide ⇌ A 3'-phosphopolynucleotide + phosphate in the intracellular. polyribonucleotide:phosphate uridylyltransferase (EC 2.7.7.8), encoded by Lferr_0559.
- A 3'-phosphopolynucleotide + CTP(3-) ⇌ diphosphate(3-) + A 3'-phosphopolynucleotide in the intracellular. CTP:RNA cytidylyltransferase (DNA-directed) (EC 2.7.7.48, 2.7.7.6), encoded by Lferr_0490 or Lferr_0491 or Lferr_0524 or Lferr_0718.
- CDP + A 3'-phosphopolynucleotide ⇌ A 3'-phosphopolynucleotide + phosphate in the intracellular. polyribonucleotide:phosphate cytidylyltransferase (EC 2.7.7.8), encoded by Lferr_0559.
- H(+) + diphosphate(3-) + UMP(2-) ⇌ UTP (3-) + H2O in the intracellular. Uridine triphosphate pyrophosphohydrolase (EC 3.1.3.31, 3.1.4.1, 3.6.1.19, 3.6.1.23, 3.6.1.8, 3.6.1.9), encoded by Lferr_1976.
- H(+) + UDP + ATP ⇌ UTP (3-) + ADP in the intracellular. ATP:UDP phosphotransferase (EC 2.7.4.6), encoded by Lferr_1601.
- 2 H(+) + CTP(3-) + ADP + L-glutamate + phosphate ⇌ UTP (3-) + H2O + ATP + L-glutamine zwitterion in the intracellular. UTP:L-glutamine amido-ligase (ADP-forming) (EC 6.3.4.2), encoded by Lferr_0973 or MetaCyc_GHE0_990_MONOMER.
- H2O + 2 ATP + L-glutamine zwitterion + bicarbonate ⇌ 2 H(+) + carbamoyl phosphate(2-) + 2 ADP + L-glutamate + phosphate in the intracellular. hydrogen-carbonate:L-glutamine amido-ligase (ADP-forming, carbamate-phosphorylating) (EC 6.3.5.5), encoded by Lferr_0789 or Lferr_0790 or MetaCyc_GHE0_804_MONOMER or MetaCyc_GHE0_805_MONOMER.
- H(+) + N-carbamoyl-L-aspartate(2-) + phosphate ⇌ carbamoyl phosphate(2-) + L-aspartate(1-) in the intracellular. carbamoyl-phosphate:L-aspartate carbamoyltransferase (EC 2.1.3.2), encoded by Lferr_2666 or MetaCyc_GHE0_2716_MONOMER.
- H(+) + uridine + GTP ⇌ H(+) + GDP(2-) + UMP(2-) in the intracellular. GTP:uridine 5'-phosphotransferase (EC 2.7.1.48), no gene assigned.
- H(+) + cytidine + GTP ⇌ H(+) + GDP(2-) + CMP in the intracellular. GTP:cytidine 5'-phosphotransferase (EC 2.7.1.-, 2.7.1.48), no gene assigned.
- orotate + succinate(2-) ⇌ (S)-dihydroorotate + fumarate(2-) in the intracellular. (S)-dihydroorotate:fumarate oxidoreductase (EC 1.3.98.1), encoded by Lferr_1911 or MetaCyc_GHE0_1947_MONOMER.
- H2O + (S)-dihydroorotate ⇌ H(+) + N-carbamoyl-L-aspartate(2-) in the intracellular. (S)-dihydroorotate amidohydrolase (EC 3.5.2.3), encoded by Lferr_1180 or Lferr_1369 or Lferr_2665 or MetaCyc_GHE0_1204_MONOMER or MetaCyc_GHE0_1394_MONOMER or MetaCyc_GHE0_2715_MONOMER.
- orotate + a quinol ⇌ a quinone + (S)-dihydroorotate in the intracellular. (S)-dihydroorotate:quinone oxidoreductase (EC 1.3.5.2), encoded by Lferr_1911.
- H(+) + NADH(2-) + orotate ⇌ (S)-dihydroorotate + NAD(+) in the intracellular. (S)-dihydroorotate:NAD+ oxidoreductase (EC 1.3.1.14, 1.3.3.2, 1.3.99.11), encoded by Lferr_1911.
- H(+) + CDP + ATP ⇌ CTP(3-) + ADP in the intracellular. ATP:CDP phosphotransferase (EC 2.7.4.3, 2.7.4.6), encoded by Lferr_1601 or MetaCyc_GHE0_1630_MONOMER.
- CDP + ADP ⇌ ATP + CMP in the intracellular. ATP:CMP phosphotransferase (EC 2.7.4.14, 2.7.4.25, 2.7.4.3), encoded by Lferr_1024 or MetaCyc_GHE0_1044_MONOMER.
- H2O + CMP ⇌ cytidine + phosphate in the intracellular. Cytidine-5'-monophosphate phosphohydrolase (EC 3.1.3.1, 3.1.3.2, 3.1.3.5), encoded by Lferr_0628.
- H(+) + CMP + ADP ⇌ ATP + cytidine in the intracellular. ATP:cytidine 5'-phosphotransferase (EC 2.7.1.-, 2.7.1.48, 2.7.1.76), no gene assigned.

Genes: Lferr_2264, Lferr_2265, MetaCyc_GHE0_2309_MONOMER, MetaCyc_GHE0_2310_MONOMER, Lferr_1162, Lferr_1024, MetaCyc_GHE0_1186_MONOMER, MetaCyc_GHE0_1925_MONOMER, MetaCyc_GHE0_1044_MONOMER, Lferr_0880, MetaCyc_GHE0_896_MONOMER, Lferr_0789, Lferr_0790, MetaCyc_GHE0_804_MONOMER, MetaCyc_GHE0_805_MONOMER, Lferr_2666, MetaCyc_GHE0_2716_MONOMER, Lferr_1180, Lferr_1369, Lferr_2665, MetaCyc_GHE0_1204_MONOMER, MetaCyc_GHE0_1394_MONOMER, MetaCyc_GHE0_2715_MONOMER, Lferr_1911, MetaCyc_GHE0_1947_MONOMER, Lferr_1029, MetaCyc_GHE0_1049_MONOMER, Lferr_0559, Lferr_0490, Lferr_0491, Lferr_0524, Lferr_0718, Lferr_1601, Lferr_2286, Lferr_0973, MetaCyc_GHE0_990_MONOMER, Lferr_2667, Lferr_0628, MetaCyc_GHE0_1630_MONOMER, Lferr_0545, MetaCyc_GHE0_552_MONOMER, Lferr_2340, MetaCyc_GHE0_2331_MONOMER, Lferr_0002, Lferr_0564, Lferr_0617, Lferr_1177, Lferr_1589, Lferr_1591, Lferr_1858, Lferr_2692, Lferr_0526, Lferr_1976, MetaCyc_GHE0_533_MONOMER, Lferr_1588, MetaCyc_GHE0_1615_MONOMER, Lferr_1028, MetaCyc_GHE0_1048_MONOMER, MetaCyc_GHE0_904_MONOMER